Secondary Metabolites: Enterobacterial Common Antigen Biosynthesis (SMP0446230)

Organism: Wolinella succinogenes DSM 1740
Category: Metabolite Pathway / Metabolic
Propagated by homology from SMP0000975

Description:
The biosynthesis of a enterobacterial common antigen can begin with a di-trans,octa-cis-undecaprenyl phosphate interacts with a Uridine diphosphate-N-acetylglucosamine through undecaprenyl-phosphate α-N-acetylglucosaminyl transferase resulting in a N-acetyl-α-D-glucosaminyl-diphospho-ditrans,octacis-undecaprenol and a Uridine 5'-monophosphate. The N-acetyl-α-D-glucosaminyl-diphospho-ditrans,octacis-undecaprenol then reacts with an UDP-ManNAcA from the Amino sugar and nucleotide sugar metabolism pathway. This reaction is metabolized by a UDP-N-acetyl-D-mannosaminuronic acid transferase resulting in a uridine 5' diphosphate, a hydrogen ion and a Undecaprenyl N-acetyl-glucosaminyl-N-acetyl-mannosaminuronate-4-acetamido-4,6-dideoxy-D-galactose pyrophosphate. Glucose 1 phosphate can be metabolize by interacting with a hydrogen ion and a thymidine 5-triphosphate by either reacting with a dTDP-glucose pyrophosphorylase or a dTDP-glucose pyrophosphorylase 2 resulting in the release of a pyrophosphate and a dTDP-D-glucose. The latter compound is then dehydrated through an dTDP-glucose 4,6-dehydratase 2 resulting in water and dTDP-4-dehydro-6-deoxy-D-glucose. The latter compound interacts with L-glutamic acid through a dTDP-4-dehydro-6-deoxy-D-glucose transaminase resulting in the release of oxoglutaric acid and dTDP-thomosamine. The latter compound interacts with acetyl-coa through a dTDP-fucosamine acetyltransferase resulting in a Coenzyme A, a hydrogen Ion and a TDP-Fuc4NAc. Undecaprenyl N-acetyl-glucosaminyl-N-acetyl-mannosaminuronate-4-acetamido-4,6-dideoxy-D-galactose pyrophosphate then interacts with a TDP--Fuc4NAc through a 4-acetamido-4,6-dideoxy-D-galactose transferase resulting in a hydrogen ion, a dTDP and a Undecaprenyl N-acetyl-glucosaminyl-N-acetyl-mannosaminuronate-4-acetamido-4,6-dideoxy-D-galactose pyrophosphate. This compound is then transported through a protein wzxE into the periplasmic space so that it can be incorporated into the outer membrane.